Tyrosine metabolism in Staphylococcus aureus subsp aureus CGS01
Subsystem of AGORA2 Staphylococcus aureus subsp aureus CGS01, a genome-scale metabolic model of Staphylococcus aureus subsp aureus CGS01, version 2.01. It holds 3 reactions and 5 genes.

1. prephenate dehydrogenase, EC 1.3.1.12
   Nicotinamide adenine dinucleotide + Prephenate => 3-(4-hydroxyphenyl)pyruvate + Carbon dioxide + Nicotinamide adenine dinucleotide - reduced  (cytosol)
   Genes: 543539.3.2221_15.peg

2. Tyrosine Transaminase, EC 2.6.1.1, 2.6.1.5, 2.6.1.57, 2.6.1.9
   2-Oxoglutarate + L-tyrosine <=> 3-(4-hydroxyphenyl)pyruvate + L-glutamate  (cytosol)
   Genes: 543539.3.1169_17.peg or 543539.3.2052_21.peg or 543539.3.2149_21.peg

3. PrephenateNADP+ oxidoreductase(decarboxylating), EC 1.3.1.13
   Nicotinamide adenine dinucleotide phosphate + Prephenate => 3-(4-hydroxyphenyl)pyruvate + Carbon dioxide + Nicotinamide adenine dinucleotide phosphate - reduced  (cytosol)
   Genes: CGSSA01_RS27385